Pathway: Carbon metabolism - Hyla sarda (Sardinian treefrog)
KEGG pathway hsq01200
Organism: Hyla sarda (Sardinian treefrog) (Eukaryotes > Animals > Amphibians > Anura)
Genes are placed on KEGG's reference pathway by orthology. The organism may not use every step.
Only part of this genome's gene assignments is listed here.
Class: Pathway map

Glycolysis (Embden-Meyerhof pathway), glucose => pyruvate (module M00001, complete in this genome):
1. alpha-D-Glucose => alpha-D-Glucose 6-phosphate. ATP + alpha-D-Glucose <=> ADP + alpha-D-Glucose 6-phosphate (R01786, EC 2.7.1.1, 2.7.1.2). Catalysed by hexokinase: 130368136; glucokinase: GCK (130368034). Alternatively: alpha-D-Glucose + ADP <=> alpha-D-Glucose 6-phosphate + AMP (R09085, EC 2.7.1.147). Catalysed by ADP-dependent glucokinase: 130362633.
2. alpha-D-Glucose 6-phosphate <=> D-Fructose 6-phosphate (R13199, EC 5.3.1.9). Catalysed by glucose-6-phosphate isomerase: GPI (130276434).
3. D-Fructose 6-phosphate => D-Fructose 1,6-bisphosphate. ATP + D-Fructose 6-phosphate <=> ADP + D-Fructose 1,6-bisphosphate (R00756, EC 2.7.1.11). Catalysed by 6-phosphofructokinase 1: PFKP (130273159), PFKL (130283861), PFKM (130358847).
4. D-Fructose 1,6-bisphosphate <=> Glycerone phosphate + D-Glyceraldehyde 3-phosphate (R01068, EC 4.1.2.13). Catalysed by fructose-bisphosphate aldolase, class I: ALDOB (130282629), ALDOA (130285498), ALDOC (130356928).
5. Glycerone phosphate <=> D-Glyceraldehyde 3-phosphate. D-Glyceraldehyde 3-phosphate <=> Glycerone phosphate (R01015, EC 5.3.1.1). Catalysed by triosephosphate isomerase (TIM): TPI1 (130281705).
6. D-Glyceraldehyde 3-phosphate <=> 3-Phospho-D-glyceroyl phosphate. D-Glyceraldehyde 3-phosphate + Orthophosphate + NAD+ <=> 3-Phospho-D-glyceroyl phosphate + NADH + H+ (R01061, EC 1.2.1.12). Catalysed by glyceraldehyde 3-phosphate dehydrogenase (phosphorylating): GAPDH (130282498).
7. 3-Phospho-D-glyceroyl phosphate <=> 3-Phospho-D-glycerate. ATP + 3-Phospho-D-glycerate <=> ADP + 3-Phospho-D-glyceroyl phosphate (R01512, EC 2.7.2.3). Catalysed by phosphoglycerate kinase: 130290524.
8. 3-Phospho-D-glycerate <=> 2-Phospho-D-glycerate. 2-Phospho-D-glycerate <=> 3-Phospho-D-glycerate (R01518, EC 5.4.2.11). Catalysed by 2,3-bisphosphoglycerate-dependent phosphoglycerate mutase: PGAM1 (130281914).
9. 2-Phospho-D-glycerate <=> Phosphoenolpyruvate. Reaction R00658.
10. Phosphoenolpyruvate => Pyruvate. ATP + Pyruvate <=> ADP + Phosphoenolpyruvate (R00200, EC 2.7.1.40). Catalysed by pyruvate kinase: PKM (130368716).

Pentose phosphate pathway, oxidative phase, glucose-6P => ribulose-5P (module M00006, complete in this genome):
1. beta-D-Glucose 6-phosphate => D-Glucono-1,5-lactone 6-phosphate. beta-D-Glucose 6-phosphate + NADP+ <=> D-Glucono-1,5-lactone 6-phosphate + NADPH + H+ (R02736, EC 1.1.1.363, 1.1.1.49). Catalysed by glucose-6-phosphate 1-dehydrogenase: G6PD (130291399). Alternatively: beta-D-Glucose 6-phosphate + NAD+ <=> D-Glucono-1,5-lactone 6-phosphate + NADH + H+ (R10907, EC 1.1.1.363). Catalysed by glucose-6-phosphate 1-dehydrogenase: G6PD.
2. D-Glucono-1,5-lactone 6-phosphate => 6-Phospho-D-gluconate. D-Glucono-1,5-lactone 6-phosphate + H2O <=> 6-Phospho-D-gluconate (R02035, EC 3.1.1.31). Catalysed by 6-phosphogluconolactonase: PGLS (130367838).
3. 6-Phospho-D-gluconate => D-Ribulose 5-phosphate. 6-Phospho-D-gluconate + NADP+ <=> D-Ribulose 5-phosphate + CO2 + NADPH + H+ (R01528, EC 1.1.1.44). Catalysed by 6-phosphogluconate dehydrogenase: PGD (130293858). Alternatively: 6-Phospho-D-gluconate + NAD+ <=> D-Ribulose 5-phosphate + CO2 + NADH + H+ (R10221, EC 1.1.1.343). Catalysed by 6-phosphogluconate dehydrogenase: PGD.

Citrate cycle, first carbon oxidation, oxaloacetate => 2-oxoglutarate (module M00010, complete in this genome):
1. Oxaloacetate + Acetyl-CoA <=> Citrate. Citrate + CoA <=> Acetyl-CoA + H2O + Oxaloacetate (R00351, EC 2.3.3.1). Catalysed by citrate synthase: CS (130358641).
2. Citrate => Isocitrate. Citrate <=> cis-Aconitate + H2O (R01325, EC 4.2.1.3). Catalysed by aconitate hydratase: ACO1 (130273202), ACO2 (130275648). Then: Isocitrate <=> cis-Aconitate + H2O (R01900, EC 4.2.1.3). Catalysed by aconitate hydratase: ACO1, ACO2. Alternatively: Citrate <=> Isocitrate (R01324, EC 4.2.1.3). Catalysed by aconitate hydratase: ACO1, ACO2.
3. Isocitrate => 2-Oxoglutarate. Isocitrate + NADP+ <=> Oxalosuccinate + NADPH + H+ (R01899, EC 1.1.1.42). Catalysed by isocitrate dehydrogenase: IDH1 (130284400), IDH2 (130368402). Then: Oxalosuccinate <=> 2-Oxoglutarate + CO2 (R00268, EC 1.1.1.42). Catalysed by isocitrate dehydrogenase: IDH1, IDH2. Alternatively: Isocitrate + NADP+ <=> 2-Oxoglutarate + CO2 + NADPH + H+ (R00267, EC 1.1.1.42). Catalysed by isocitrate dehydrogenase: IDH1, IDH2. Alternatively: Isocitrate + NAD+ <=> 2-Oxoglutarate + CO2 + NADH + H+ (R00709, EC 1.1.1.41). Catalysed by isocitrate dehydrogenase (NAD+): IDH3G (130290912), IDH3B (130293991), IDH3A (130368743).

Pentose phosphate pathway, non-oxidative phase, fructose-6P => ribose-5P (module M00007, complete in this genome):
1. D-Fructose 6-phosphate + D-Glyceraldehyde 3-phosphate <=> D-Erythrose 4-phosphate + D-Xylulose 5-phosphate (R01067, EC 2.2.1.1). Catalysed by transketolase: TKT (130275841).
2. D-Erythrose 4-phosphate + D-Fructose 6-phosphate <=> Sedoheptulose 7-phosphate + D-Glyceraldehyde 3-phosphate. Sedoheptulose 7-phosphate + D-Glyceraldehyde 3-phosphate <=> D-Erythrose 4-phosphate + D-Fructose 6-phosphate (R08575, EC 2.2.1.2). Catalysed by transaldolase: TALDO1 (130276950).
3. Sedoheptulose 7-phosphate + D-Glyceraldehyde 3-phosphate <=> D-Ribose 5-phosphate + D-Xylulose 5-phosphate (R01641, EC 2.2.1.1). Catalysed by transketolase: TKT.
4. D-Xylulose 5-phosphate <=> D-Ribulose 5-phosphate. Reaction R01529.
5. D-Ribulose 5-phosphate <=> D-Ribose 5-phosphate. D-Ribose 5-phosphate <=> D-Ribulose 5-phosphate (R01056, EC 5.3.1.6). Catalysed by ribose 5-phosphate isomerase A: RPIA (130337376).

Citrate cycle (TCA cycle, Krebs cycle) (module M00009, partly present):
1. Acetyl-CoA + Oxaloacetate <=> Citrate. Reaction R00351 (CS), as in step 1 of module M00010.
2. Citrate => Isocitrate. Reaction R01325 (ACO1, ACO2), as in step 2 of module M00010. Then: Reaction R01900 (ACO1, ACO2), as in step 2 of module M00010. Alternatively: Reaction R01324 (ACO1, ACO2), as in step 2 of module M00010.
3. Isocitrate => 2-Oxoglutarate. Reaction R01899 (IDH1, IDH2), as in step 3 of module M00010. Then: Reaction R00268 (IDH1, IDH2), as in step 3 of module M00010. Alternatively: Reaction R00267 (IDH1, IDH2), as in step 3 of module M00010. Alternatively: Reaction R00709 (IDH3G, IDH3B, IDH3A), as in step 3 of module M00010.
4. 2-Oxoglutarate + Enzyme N6-(lipoyl)lysine => [Dihydrolipoyllysine-residue succinyltransferase] S-succinyldihydrolipoyllysine. 2-Oxoglutarate + Thiamin diphosphate <=> 3-Carboxy-1-hydroxypropyl-ThPP + CO2 (R00621, EC 1.2.4.2). Catalysed by 2-oxoglutarate dehydrogenase E1 component: OGDHL (130282559), OGDH (130368039). Then: 3-Carboxy-1-hydroxypropyl-ThPP + Enzyme N6-(lipoyl)lysine <=> [Dihydrolipoyllysine-residue succinyltransferase] S-succinyldihydrolipoyllysine + Thiamin diphosphate (R03316, EC 1.2.4.2). Catalysed by 2-oxoglutarate dehydrogenase E1 component: OGDHL, OGDH. Alternatively: 2-Oxoglutarate + Enzyme N6-(lipoyl)lysine <=> [Dihydrolipoyllysine-residue succinyltransferase] S-succinyldihydrolipoyllysine + CO2 (R01700, EC 1.2.4.2). Catalysed by 2-oxoglutarate dehydrogenase E1 component: OGDHL, OGDH.
5. [Dihydrolipoyllysine-residue succinyltransferase] S-succinyldihydrolipoyllysine => Succinyl-CoA + Enzyme N6-(dihydrolipoyl)lysine. Succinyl-CoA + Enzyme N6-(dihydrolipoyl)lysine <=> CoA + [Dihydrolipoyllysine-residue succinyltransferase] S-succinyldihydrolipoyllysine (R02570, EC 2.3.1.61). Catalysed by 2-oxoglutarate dehydrogenase E2 component (dihydrolipoamide succinyltransferase): DLST (130299453).
6. Enzyme N6-(dihydrolipoyl)lysine => Enzyme N6-(lipoyl)lysine. Enzyme N6-(dihydrolipoyl)lysine + NAD+ <=> Enzyme N6-(lipoyl)lysine + NADH + H+ (R07618, EC 1.8.1.4). Catalysed by dihydrolipoyl dehydrogenase: DLD (130369009).
7. Succinyl-CoA <=> Succinate. GTP + Succinate + CoA <=> GDP + Orthophosphate + Succinyl-CoA (R00432, EC 6.2.1.4). Catalysed by succinyl-CoA synthetase alpha subunit: SUCLG1 (130334388); succinyl-CoA synthetase beta subunit: SUCLG2 (130275926), SUCLA2 (130358614). Alternatively: ITP + Succinate + CoA <=> IDP + Orthophosphate + Succinyl-CoA (R00727, EC 6.2.1.4). Catalysed by succinyl-CoA synthetase alpha subunit: SUCLG1; succinyl-CoA synthetase beta subunit: SUCLG2, SUCLA2.
8. Succinate <=> Fumarate. Quinone + Succinate <=> Hydroquinone + Fumarate (R02164, EC 1.3.5.1). Catalysed by succinate dehydrogenase (ubiquinone) iron-sulfur subunit: SDHB (130293492).
9. Fumarate <=> (S)-Malate. (S)-Malate <=> Fumarate + H2O (R01082, EC 4.2.1.2). Catalysed by fumarate hydratase, class II: FH (130362467).
10. (S)-Malate <=> Oxaloacetate. (S)-Malate + NAD+ <=> Oxaloacetate + NADH + H+ (R00342, EC 1.1.1.37). Catalysed by malate dehydrogenase: MDH1 (130362882); malate dehydrogenase: MDH2 (130355917).

Photorespiration (module M00532, partly present):
1. D-Ribulose 1,5-bisphosphate => 2-Phosphoglycolate + 3-Phospho-D-glycerate. Reaction R03140.
2. 2-Phosphoglycolate => Glycolate. 2-Phosphoglycolate + H2O <=> Glycolate + Orthophosphate (R01334, EC 3.1.3.18). Catalysed by phosphoglycolate phosphatase: PGP (130284433).
3. Glycolate + Oxygen => Glyoxylate + Hydrogen peroxide. Reaction R00475.
4. Hydrogen peroxide => Oxygen. 2 Hydrogen peroxide <=> Oxygen + 2 H2O (R00009, EC 1.11.1.6). Catalysed by catalase: 130277243.
5. From the product of step 3: Glyoxylate + L-Glutamate => 2-Oxoglutarate + Glycine. Glycine + 2-Oxoglutarate <=> Glyoxylate + L-Glutamate (R00372, EC 2.6.1.44). Catalysed by alanine-glyoxylate transaminase / serine-glyoxylate transaminase / serine-pyruvate transaminase: AGXT (130361550).
* Alternative to step 5: Glyoxylate => Glycine. L-Alanine + Glyoxylate <=> Pyruvate + Glycine (R00369, EC 2.6.1.44). Catalysed by alanine-glyoxylate transaminase / serine-glyoxylate transaminase / serine-pyruvate transaminase: AGXT.
6. Glycine => L-Serine. 5,10-Methylenetetrahydrofolate + Glycine + H2O <=> Tetrahydrofolate + L-Serine (R00945, EC 2.1.2.1). Catalysed by glycine hydroxymethyltransferase: SHMT1 (130284797), SHMT2 (130358770).
7. L-Serine + Glyoxylate <=> Hydroxypyruvate + Glycine (R00588, EC 2.6.1.45). Catalysed by alanine-glyoxylate transaminase / serine-glyoxylate transaminase / serine-pyruvate transaminase: AGXT.
8. Hydroxypyruvate => D-Glycerate. Reaction R01388 or R01392.
9. D-Glycerate => 3-Phospho-D-glycerate. Reaction R01514.
10. From the product of step 7: Glycine => Ammonia. Glycine + Tetrahydrofolate + NAD+ <=> 5,10-Methylenetetrahydrofolate + Ammonia + CO2 + NADH + H+ (R01221, EC 1.4.1.27). Catalysed by dihydrolipoyl dehydrogenase: DLD; glycine cleavage system T protein (aminomethyltransferase): AMT (130276211).

Malonate semialdehyde pathway, propanoyl-CoA => acetyl-CoA (module M00013, partly present):
1. Propanoyl-CoA => Propenoyl-CoA. Electron-transferring flavoprotein + Propanoyl-CoA <=> Reduced electron-transferring flavoprotein + Propenoyl-CoA (R04432, EC 1.3.8.1). Catalysed by butyryl-CoA dehydrogenase: ACADS (130282258). Alternatively: Propanoyl-CoA + Oxygen <=> Propenoyl-CoA + Hydrogen peroxide (R12356, EC 1.3.3.6). Catalysed by acyl-CoA oxidase: ACOX1 (130297631), ACOX3 (130353104).
2. Propenoyl-CoA => 3-Hydroxypropionyl-CoA. 3-Hydroxypropionyl-CoA <=> Propenoyl-CoA + H2O (R03045, EC 4.2.1.17). Catalysed by enoyl-CoA hydratase: ECHS1 (130282702).
3. 3-Hydroxypropionyl-CoA => 3-Hydroxypropanoate. 3-Hydroxypropanoate + CoA <=> 3-Hydroxypropionyl-CoA + H2O (R03158, EC 3.1.2.4). Catalysed by 3-hydroxyisobutyryl-CoA hydrolase: HIBCH (130284965).
4. 3-Hydroxypropanoate => 3-Oxopropanoate. Reaction R01608.
5. 3-Oxopropanoate => Acetyl-CoA. Reaction R00705 or R00706.

Glycine cleavage system (module M00621, partly present):
1. Glycine + Lipoylprotein => [Protein]-S8-aminomethyldihydrolipoyllysine + CO2. Reaction R03425.
2. [Protein]-S8-aminomethyldihydrolipoyllysine + Tetrahydrofolate <=> Dihydrolipoylprotein + 5,10-Methylenetetrahydrofolate + Ammonia (R04125, EC 2.1.2.10). Catalysed by glycine cleavage system T protein (aminomethyltransferase): AMT.
3. Dihydrolipoylprotein => Lipoylprotein. Dihydrolipoylprotein + NAD+ <=> Lipoylprotein + NADH + H+ (R03815, EC 1.8.1.4). Catalysed by dihydrolipoyl dehydrogenase: DLD.
4. From the substrate of step 2: Glycine + Tetrahydrofolate => Ammonia + 5,10-Methylenetetrahydrofolate. Reaction R01221 (DLD, AMT), as in step 10 of module M00532.

Serine biosynthesis, glycerate-3P => serine (module M00020, partly present):
1. 3-Phospho-D-glycerate => 3-Phosphonooxypyruvate. Reaction R01513.
2. 3-Phosphonooxypyruvate => O-Phospho-L-serine. O-Phospho-L-serine + 2-Oxoglutarate <=> 3-Phosphonooxypyruvate + L-Glutamate (R04173, EC 2.6.1.52). Catalysed by phosphoserine aminotransferase: PSAT1 (130275547).
3. O-Phospho-L-serine => L-Serine. O-Phospho-L-serine + H2O <=> L-Serine + Orthophosphate (R00582, EC 3.1.3.3). Catalysed by phosphoserine phosphatase: PSPH (130355800).

Propanoyl-CoA metabolism, propanoyl-CoA => succinyl-CoA (module M00741, partly present):
1. Propanoyl-CoA => (S)-Methylmalonyl-CoA. ATP + Propanoyl-CoA + HCO3- <=> ADP + Orthophosphate + (S)-Methylmalonyl-CoA (R01859, EC 6.4.1.3). Catalysed by propionyl-CoA carboxylase alpha subunit: PCCA (130355490); propionyl-CoA carboxylase beta subunit: PCCB (130361416).
2. (S)-Methylmalonyl-CoA => (R)-Methylmalonyl-CoA. Reaction R02765.
3. (R)-Methylmalonyl-CoA <=> Succinyl-CoA (R00833, EC 5.4.99.2). Catalysed by methylmalonyl-CoA mutase: MMUT (130361214).

Further reactions:
* Crotonoyl-CoA <=> (S)-3-Hydroxybutanoyl-CoA. (S)-3-Hydroxybutanoyl-CoA <=> Crotonoyl-CoA + H2O (R03026, EC 4.2.1.17). Catalysed by enoyl-CoA hydratase: ECHS1.
* Acetoacetyl-CoA <=> Acetyl-CoA. 2 Acetyl-CoA <=> CoA + Acetoacetyl-CoA (R00238, EC 2.3.1.9). Catalysed by acetyl-CoA C-acetyltransferase: ACAT1 (130358417), ACAT2 (130362555).
* D-Erythrose 4-phosphate + Glycerone phosphate => Sedoheptulose 1,7-bisphosphate. Sedoheptulose 1,7-bisphosphate <=> Glycerone phosphate + D-Erythrose 4-phosphate (R01829, EC 4.1.2.13). Catalysed by fructose-bisphosphate aldolase, class I: ALDOB, ALDOA, ALDOC.
* Pyruvate => Oxaloacetate. ATP + Pyruvate + HCO3- <=> ADP + Orthophosphate + Oxaloacetate (R00344, EC 6.4.1.1). Catalysed by pyruvate carboxylase: PC (130277084).
* Oxaloacetate <=> L-Aspartate. L-Aspartate + 2-Oxoglutarate <=> Oxaloacetate + L-Glutamate (R00355, EC 2.6.1.1). Catalysed by aspartate aminotransferase, mitochondrial: GOT2 (130276268).
* Pyruvate <=> L-Alanine. L-Alanine + 2-Oxoglutarate <=> Pyruvate + L-Glutamate (R00258, EC 2.6.1.2). Catalysed by alanine transaminase: 130329938.
* Acetate => Acetyl-CoA. ATP + Acetate + CoA <=> AMP + Diphosphate + Acetyl-CoA (R00235, EC 6.2.1.1). Catalysed by acetyl-CoA synthetase: 130273971, ACSS2 (130296667), ACSS1 (130362686).
* Glycerone => Glycerone phosphate. ATP + Glycerone <=> ADP + Glycerone phosphate (R01011, EC 2.7.1.29). Catalysed by triose/dihydroxyacetone kinase / FAD-AMP lyase (cyclizing): TKFC (130276836).
* D-Ribose 5-phosphate <=> 5-Phospho-alpha-D-ribose 1-diphosphate. ATP + D-Ribose 5-phosphate <=> AMP + 5-Phospho-alpha-D-ribose 1-diphosphate (R01049, EC 2.7.6.1). Catalysed by ribose-phosphate pyrophosphokinase: PRPS1 (130291239), PRPS2 (130355702).
* 2-Oxoglutarate <=> L-Glutamate. L-Glutamate + NADP+ + H2O <=> 2-Oxoglutarate + Ammonia + NADPH + H+ (R00248, EC 1.4.1.3). Catalysed by glutamate dehydrogenase (NAD(P)+): 130282529.
* Pyruvate => Acetyl-CoA. Pyruvate + CoA + NAD+ <=> Acetyl-CoA + CO2 + NADH + H+ (R00209, EC 1.2.1.104). Catalysed by pyruvate dehydrogenase E1 component subunit alpha: PDHA1 (130356673); pyruvate dehydrogenase E1 component subunit beta: PDHB (130275881); dihydrolipoyl dehydrogenase: DLD; pyruvate dehydrogenase E2 component (dihydrolipoyllysine-residue acetyltransferase): DLAT (130294031).
* Butanoyl-CoA => Crotonoyl-CoA. Butanoyl-CoA + FAD <=> FADH2 + Crotonoyl-CoA (R01175, EC 1.3.3.6, 1.3.8.1). Catalysed by acyl-CoA oxidase: ACOX1, ACOX3; butyryl-CoA dehydrogenase: ACADS.
* 2-Oxoglutarate => Succinyl-CoA. 2-Oxoglutarate + CoA + NAD+ <=> Succinyl-CoA + CO2 + NADH + H+ (R08549, EC 1.2.1.105). Catalysed by 2-oxoglutarate dehydrogenase E1 component: OGDHL, OGDH; dihydrolipoyl dehydrogenase: DLD; 2-oxoglutarate dehydrogenase E2 component (dihydrolipoamide succinyltransferase): DLST.
* alpha-D-Glucose 6-phosphate <=> beta-D-Fructose 6-phosphate (R02740, EC 5.3.1.9). Catalysed by glucose-6-phosphate isomerase: GPI.
* L-Serine => Ammonia + Pyruvate. L-Serine <=> Pyruvate + Ammonia (R00220, EC 4.3.1.17, 4.3.1.19). Catalysed by threonine dehydratase: 130282760; L-serine/L-threonine ammonia-lyase: SDS (130280371).
* Ammonia => Carbamoyl phosphate. 2 ATP + Ammonia + CO2 + H2O <=> 2 ADP + Orthophosphate + Carbamoyl phosphate (R00149, EC 6.3.4.16). Catalysed by carbamoyl-phosphate synthase (ammonia): CPS1 (130284738).
* Formaldehyde => Formate. S-(Hydroxymethyl)glutathione + NAD+ <=> S-Formylglutathione + NADH + H+ (R06983, EC 1.1.1.284). Catalysed by S-(hydroxymethyl)glutathione dehydrogenase / alcohol dehydrogenase: 130362420.
* D-Glucono-1,5-lactone => D-Gluconic acid. D-Glucono-1,5-lactone + H2O <=> D-Gluconic acid (R01519, EC 3.1.1.17). Catalysed by gluconolactonase: RGN (130357766).

Modules complete in this genome:
* Citrate cycle, first carbon oxidation, oxaloacetate => 2-oxoglutarate (M00010)
* PRPP biosynthesis, ribose-5P => PRPP (M00005)
* Pentose phosphate pathway, oxidative phase, glucose-6P => ribulose-5P (M00006)
* Glycolysis (Embden-Meyerhof pathway), glucose => pyruvate (M00001)
* Pentose phosphate pathway, non-oxidative phase, fructose-6P => ribose-5P (M00007)
* Pyruvate oxidation, pyruvate => acetyl-CoA (M00307)
